Ether lipid metabolism in Burkholderia pseudomallei BPC006
Subsystem of Path2Models BMID000000142601, a genome-scale metabolic model of Burkholderia pseudomallei BPC006. It holds 2 reactions and 6 genes.
The model assigns no subsystems; reactions are grouped by the KEGG pathway of their KEGG reaction, so a group may be only a fragment of its pathway. Arrows are two-way because the pipeline did not curate directions.

- H(+) + phosphoethanolamine + 1-O-(alk-1-enyl)-2-O-acylglycerol <-> 1-(alk-1-enyl)-2-acyl-sn-glycero-3-phosphoethanolamine + H2O in the intracellular. Plasmenylethanolamine ethanolamine phosphohydrolase (EC 3.1.4.3), encoded by BPC006_I0357 or BPC006_I1863 or BPC006_I2843 or BPC006_II0094 or BPC006_II1074 or BPC006_II1763.
- H(+) + 1-(alk-1-enyl)-2-acyl-sn-glycero-3-phosphoethanolamine + CMP <-> 1-O-(alk-1-enyl)-2-O-acylglycerol + CDP-ethanolamine(1-) in the intracellular. R07384 (EC 2.7.8.1), encoded by BPC006_I0357 or BPC006_I1863 or BPC006_I2843 or BPC006_II0094 or BPC006_II1074 or BPC006_II1763.

Genes: BPC006_I0357, BPC006_I1863, BPC006_I2843, BPC006_II0094, BPC006_II1074, BPC006_II1763